Cardiolipin Biosynthesis CL(11:0/16:0/18:2(9Z,11Z)/i-24:0) (SMP0259107)

Organism: Mus musculus
Category: Metabolite Pathway / Metabolic

Description:
Cardiolipin (CL) is an important component of the inner mitochondrial membrane where it constitutes about 20% of the total lipid composition. It is essential for the optimal function of numerous enzymes that are involved in mitochondrial energy metabolism (Wikipedia). Cardiolipin biosynthesis occurs mainly in the mitochondria, but there also exists an alternative synthesis route for CDP-diacylglycerol that takes place in the endoplasmic reticulum. This second route may supplement this pathway. All membrane-localized enzymes are coloured dark green in the image. First, dihydroxyacetone phosphate (or glycerone phosphate) from glycolysis is used by the cytosolic enzyme glycerol-3-phosphate dehydrogenase [NAD(+)] to synthesize sn-glycerol 3-phosphate. Second, the mitochondrial outer membrane enzyme glycerol-3-phosphate acyltransferase esterifies an acyl-group to the sn-1 position of sn-glycerol 3-phosphate to form 1-acyl-sn-glycerol 3-phosphate (lysophosphatidic acid or LPA). Third, the enzyme 1-acyl-sn-glycerol-3-phosphate acyltransferase converts LPA into phosphatidic acid (PA or 1,2-diacyl-sn-glycerol 3-phosphate) by esterifying an acyl-group to the sn-2 position of the glycerol backbone. PA is then transferred to the inner mitochondrial membrane to continue cardiolipin synthesis. Fourth, magnesium-dependent phosphatidate cytidylyltransferase catalyzes the conversion of PA into CDP-diacylglycerol. Fifth, CDP-diacylglycerol--glycerol-3-phosphate 3-phosphatidyltransferase synthesizes phosphatidylglycerophosphate (PGP). Sixth, phosphatidylglycerophosphatase and protein-tyrosine phosphatase dephosphorylates PGP to form phosphatidylglycerol (PG). Last, cardiolipin synthase catalyzes the synthesis of cardiolipin by transferring a phosphatidyl group from a second CDP-diacylglycerol to PG. It requires a divalent metal cation cofactor.

References:
PMID 3027100, PMID 3755721, PMID 3015943, PMID 1721057, PMID 16682971, PMID 16141072